Tyrosine metabolism in Bacillus cereus ATCC 14579
Subsystem of EMBL GEMs Bacillus cereus ATCC 14579, a genome-scale metabolic model of Bacillus cereus ATCC 14579. It holds 3 reactions and 1 gene.
The model file names no subsystems; reactions are grouped by the subsystem or pathway that their identifiers have in BiGG, VMH, KEGG or MetaCyc, so a group may be only a fragment of its pathway.

1. 5 carboxymethyl 2 hydroxymuconate delta isomerase, EC 5.3.3.10
   5-Carboxymethyl-2-hydroxymuconate → 5-Carboxy-2-oxohept-3-enedioate  (cytosol)

2. 2-hydroxyhepta-2,4-diene-1,7-dioate isomerase
   2-Hydroxyhepta-2-4-dienedioate ⇌ 2-Oxohept-3-ene-1,7-dioate  (cytosol)
   Genes: NP_830933.1

3. 2-oxo-hept-3-ene-1,7-dioate hydratase, EC 4.2.1.-
   H2O + 2-Oxohept-3-ene-1,7-dioate → 2,4-Dihydroxyhept-2-enedioate  (cytosol)